Reactions with no subsystem in Pseudomonas monteilii NBRC 103158
Subsystem of AGORA2 Pseudomonas monteilii NBRC 103158, a genome-scale metabolic model of Pseudomonas monteilii NBRC 103158, version 2.01. It holds 7 reactions and 2 genes.

- L-pipecolic acid + FAD <-> FADH2 + H+ + 1-piperideine-6-carboxylate in the cytoplasm. L-pipecolate dehydrogenase (1.5.99.3), reversible, encoded by g.242449.CDS.3627 or g.242449.CDS.3627.
- 0.0030965 10-Formyltetrahydrofolate + 0.0030965 2-Demethylmenaquinone 8 + 0.0030965 5-Methyltetrahydrofolate + 0.0030965 acyl carrier protein + 0.025011 Peptidoglycan polymer (n subunits) + 0.0030965 Adenosylcobalamin + 0.42793 L-alanine + 0.0030965 S-Adenosyl-L-methionine + 0.2467 L-arginine + 0.20083 L-asparagine + 0.20083 L-aspartate + 40.1102 ATP + 0.0030965 calcium(2+) + 0.0030965 Chloride + 0.010648 cardiolipin (tetraoctadecanoyl, n-C18:0) + 0.010648 cardiolipin (14-methyl-hexadecanoyl, anteiso-C17) + 0.010648 cardiolipin (15-methyl-hexadecanoyl, iso-C17) + 0.0030965 CoA + 0.0030965 Co2+ + 0.025011 core oligosaccharide lipid A + 0.084104 CTP + 0.0030965 Cu2+ + 0.076146 L-cysteine + 0.012337 dATP + 0.019701 dCTP + 0.019701 dGTP + DNA replication + 0.02504 dTDP-L-rhamnose + 0.012337 dTTP + 0.0030965 FAD + 0.0030965 Fe2+ + 0.0030965 Fe3+ + 0.21909 L-glutamine + 0.21909 L-glutamate + 0.50987 Glycine + 0.0030965 Reduced glutathione + 0.13541 GTP + 35.5403 H2O + 0.079264 L-histidine + 0.2418 L-isoleucine + 0.0030965 potassium + 0.02504 KDO(2)-lipid IV(A) with laurate + 0.37539 L-leucine + 0.28544 L-lysine + 0.1278 L-methionine + 0.0030965 magnesium + 0.0030965 Mn2+ + 0.0030965 Menaquinone 8 + 0.0030965 NAD+ + 0.0030965 NADP+ + 0.010648 phosphatidylethanolamine (dioctadecanoyl, n-C18:0) + 0.010648 Phosphatidylethanolamine (14-methyl-hexadecanoyl, anteiso-C17) + 0.010648 Phosphatidylethanolamine (15-methyl-hexadecanoyl, iso-C17) + 0.010648 Phosphatidylglycerol (dioctadecanoyl, n-C18:0) + 0.010648 Phosphatidylglycerol (14-methyl-hexadecanoyl, anteiso-C17) + 0.010648 Phosphatidylglycerol (15-methyl-hexadecanoyl, iso-C17) + 0.15452 L-phenylalanine + 0.0030965 Protoheme + 0.18435 L-proline + Protein biosynthesis + 0.0030965 Putrescine + 0.0030965 Pyridoxal 5-phosphate + 0.0030965 Ubiquinone-8 + 0.0030965 Riboflavin + RNA transcription + 0.17946 L-serine + 0.0030965 Siroheme + 0.0030965 sulfate + 0.0030965 Spermidine + 0.0030965 5,6,7,8-Tetrahydrofolate + 0.0030965 Thiamine diphosphate + 0.21107 L-threonine + 0.047202 L-tryptophan + 0.12068 L-tyrosine + 0.025011 Undecaprenyl diphosphate + 0.090832 UTP + 0.35223 L-valine + 0.0030965 Zinc -> 0.025011 Peptidoglycan polymer (n-1 subunits) + 40 ADP + 0.0030965 apoprotein + Produced biomass + 0.0030965 Cobinamide + 0.0030965 5,6-Dimethylbenzimidazole + 40 H+ + 39.9969 phosphate + 0.48459 Diphosphate in the cytoplasm. biomass443, no gene assigned.
- alpha-Aminoadipoyl-S-acyl enzyme + 2 H+ + NADPH <-> L-allysine + Holo-Lys2 + NADP+ in the cytoplasm. L-2-Aminoadipate-6-semialdehyde:NAD(P)+ 6-oxidoreductase, encoded by g.242449.CDS.3059.
- L-allysine + H2O + NADP+ -> L-2-aminoadipate(1-) + 2 H+ + NADPH in the cytoplasm. L-2-Aminoadipate-6-semialdehyde:NAD(P)+ 6-oxidoreductase, encoded by g.242449.CDS.3059.
- L-2-aminoadipate(1-) + ATP + H+ -> L-2-Aminoadipate adenylate + Diphosphate in the cytoplasm. L-2-Aminoadipate-6-semialdehyde:NAD(P)+ 6-oxidoreductase, encoded by g.242449.CDS.3059.
- Holo-Lys2 + L-2-Aminoadipate adenylate -> alpha-Aminoadipoyl-S-acyl enzyme + AMP + 2 H+ in the cytoplasm. L-2-Aminoadipate-6-semialdehyde:NAD(P)+ 6-oxidoreductase, encoded by g.242449.CDS.3059.
- L-allysine + H2O + NAD+ -> L-2-aminoadipate(1-) + 2 H+ + NADH in the cytoplasm. L-2-Aminoadipate-6-Semialdehyde:NAD+ 6-Oxidoreductase Lysine Degradation (EC 1.2.1.31), encoded by g.242449.CDS.3059.